Propanoate metabolism in Bacillus subtilis subsp. subtilis str. RO-NN-1
Subsystem of Path2Models BMID000000141547, a genome-scale metabolic model of Bacillus subtilis subsp. subtilis str. RO-NN-1. It holds 22 reactions and 23 genes.
The model assigns no subsystems; reactions are grouped by the KEGG pathway of their KEGG reaction, so a group may be only a fragment of its pathway. Arrows are two-way because the pipeline did not curate directions.

1. Methylmalonyl-CoA epimerase, EC 5.1.99.1
   (R)-methylmalonyl-CoA(5-) ⇌ (S)-methylmalonyl-CoA(5-)  (intracellular)
   Genes: I33_2470

2. Propanoyl-CoA:carbon-dioxide ligase (ADP-forming), EC 6.4.1.3
   H(+) + (S)-methylmalonyl-CoA(5-) + ADP + phosphate ⇌ ATP + bicarbonate + propionyl-CoA(4-)  (intracellular)
   Genes: I33_2469

3. Acetyl-CoA:carbon-dioxide ligase (ADP-forming), EC 6.4.1.2
   H(+) + malonyl-CoA(5-) + ADP + phosphate ⇌ acetyl-CoA(4-) + ATP + bicarbonate  (intracellular)
   Genes: I33_2042 or I33_2043 or I33_2514 or I33_2515 or I33_2979 or I33_2980

4. Acetyl-CoA:acetyl-CoA C-acetyltransferase, EC 2.3.1.16, 2.3.1.9
   CoA + acetoacetyl-CoA(4-) ⇌ 2 acetyl-CoA(4-)  (intracellular)
   Genes: I33_1168 or I33_2495

5. 3-Oxopropanoate:NAD+ oxidoreductase (decarboxylating, CoA-acetylating), EC 1.2.1.-, 1.2.1.18, 1.2.1.27
   CoA + 3-oxopropanoate + NAD(+) ⇌ NADH(2-) + CO(2) + acetyl-CoA(4-)  (intracellular)
   Genes: I33_4145

6. 3-Oxopropanoate:NADP+ oxidoreductase (decarboxylating, CoA-acetylating), EC 1.2.1.-, 1.2.1.18
   CO(2) + acetyl-CoA(4-) + NADPH ⇌ CoA + 3-oxopropanoate + NADP(+)  (intracellular)
   Genes: I33_4145

7. beta-alanine:2-oxoglutarate aminotransferase, EC 2.6.1.19, 2.6.1.55
   3-oxopropanoate + L-glutamate ⇌ beta-alanine zwitterion + 2-oxoglutarate  (intracellular)
   Genes: I33_0447

8. L-Alanine:3-oxopropanoate aminotransferase, EC 2.6.1.18
   3-oxopropanoate + L-alanine zwitterion ⇌ beta-alanine zwitterion + pyruvate  (intracellular)
   Genes: I33_0447

9. (2S,3R)-3-hydroxybutane-1,2,3-tricarboxylate pyruvate-lyase (succinate-forming), EC 4.1.3.30
   pyruvate + succinate(2-) ⇌ (2S,3R)-3-hydroxybutane-1,2,3-tricarboxylate  (intracellular)
   Genes: I33_2490

10. 3-oxopropanoate:NADP+ oxidoreductase (CoA-malonylating), EC 1.2.1.-, 1.2.1.18, 1.2.1.75
   H(+) + malonyl-CoA(5-) + NADPH ⇌ CoA + 3-oxopropanoate + NADP(+)  (intracellular)
   Genes: I33_4145

11. Acetoacetyl-CoA:acetate CoA-transferase, EC 2.8.3.8
   acetoacetate + acetyl-CoA(4-) ⇌ acetoacetyl-CoA(4-) + acetate  (intracellular)
   Genes: I33_2216

12. (S)-Methylmalonate semialdehyde:NAD+ oxidoreductase (CoA-propanoylating), EC 1.2.1.27
   CoA + NAD(+) + (S)-methylmalonate semialdehyde ⇌ NADH(2-) + CO(2) + propionyl-CoA(4-)  (intracellular)
   Genes: I33_4145

13. 3-Oxopropanoate:NAD+ oxidoreductase (decarboxylating, CoA-acetylating), EC 1.2.1.18
   H(+) + NADH(2-) + (R)-methylmalonyl-CoA(5-) ⇌ CoA + NAD(+) + (S)-methylmalonate semialdehyde  (intracellular)
   Genes: I33_4145

14. 2-Hydroxybutyrate:NAD+ oxidoreductase, EC 1.1.1.27
   H(+) + NADH(2-) + 2-oxobutanoate ⇌ 2-hydroxybutyrate + NAD(+)  (intracellular)
   Genes: I33_0349

15. propanoyl-CoA:phosphate propanoyltransferase, EC 2.3.1.8, 2.3.1.n10
   CoA + propanoyl phosphate ⇌ propionyl-CoA(4-) + phosphate  (intracellular)
   Genes: I33_3914

16. Propionyladenylate:CoA propionyltransferase, EC 6.2.1.1, 6.2.1.17
   H(+) + AMP + propionyl-CoA(4-) ⇌ CoA + propanoyl-AMP(1-)  (intracellular)
   Genes: I33_3008 or I33_3022

17. ATP:propanoate adenylyltransferase, EC 2.8.3.1, 6.2.1.1, 6.2.1.17
   H(+) + ATP + propionate ⇌ diphosphate(3-) + propanoyl-AMP(1-)  (intracellular)
   Genes: I33_3008 or I33_3022

18. glycerone-phosphate phosphate-lyase (methylglyoxal-forming), EC 4.2.3.3
   methylglyoxal + phosphate ⇌ glycerone phosphate  (intracellular)
   Genes: I33_2308

19. 2-Hydroxybutane-1,2,3-tricarboxylate hydro-lyase, EC 4.2.1.79
   (2R,3S)-2-methylcitrate ⇌ (Z)-but-2-ene-1,2,3-tricarboxylate + H2O  (intracellular)
   Genes: I33_2491

20. ATP:propanoate phosphotransferase, EC 2.7.2.1, 2.7.2.15
   ATP + propionate ⇌ propanoyl phosphate + ADP  (intracellular)
   Genes: I33_2997

21. Succinate:CoA ligase (ADP-forming), EC 6.2.1.4, 6.2.1.5
   ADP + phosphate + succinyl-CoA(5-) ⇌ CoA + succinate(2-) + ATP  (intracellular)
   Genes: I33_1795 or I33_1796

22. Succinate:CoA ligase (GDP-forming), EC 6.2.1.4
   H(+) + CoA + succinate(2-) + GTP ⇌ GDP(2-) + phosphate + succinyl-CoA(5-)  (intracellular)
   Genes: I33_1795 or I33_1796

Genes: I33_1795, I33_1796, I33_1168, I33_2495, I33_2470, I33_2469, I33_4145, I33_0447, I33_2308, I33_2042, I33_2043, I33_2514, I33_2515, I33_2979, I33_2980, I33_3914, I33_2491, I33_3008, I33_3022, I33_2997, I33_2490, I33_2216, I33_0349